Path2Models BMID000000141065: D-Alanine metabolism
Organism: Enterobacter cloacae EcWSU1
2 reactions and 7 genes.
The model assigns no subsystems; reactions are grouped by the KEGG pathway of their KEGG reaction, so a group may be only a fragment of its pathway. Arrows are two-way because the pipeline did not curate directions.

1. D-alanine:D-alanine ligase (ADP-forming), EC 6.3.2.4
   H(+) + D-alanyl-D-alanine + ADP + phosphate <-> 2 D-alanine zwitterion + ATP  (intracellular)
   Genes: EcWSU1_00705 or EcWSU1_00897 or MetaCyc_GHCE_726_MONOMER or MetaCyc_GHCE_926_MONOMER
   KEGG R01150

2. alanine racemase, EC 5.1.1.1
   D-alanine zwitterion <-> L-alanine zwitterion  (intracellular)
   Genes: EcWSU1_00271 or EcWSU1_02716 or MetaCyc_GHCE_280_MONOMER
   KEGG R00401

Genes: EcWSU1_00705, EcWSU1_00897, MetaCyc_GHCE_726_MONOMER, MetaCyc_GHCE_926_MONOMER, EcWSU1_00271, EcWSU1_02716, MetaCyc_GHCE_280_MONOMER